C4 photosynthetic carbon assimilation cycle, PEPCK type in an organism or community that the file does not name
Subsystem of filtered-Reactions.tbl (DriesClose/Validation-PaRMMoSaHN), a genome-scale metabolic model of an organism or community that the file does not name. It holds 11 reactions and 5 genes.

reaction | equation | compartment | EC | gene rule | PMID
rxn00161_c0: (S)-Malate:NADP+ oxidoreductase(oxaloacetate-decarboxylating) | NADP + L-Malate → CO2 + Pyruvate + NADPH | cytosol | 1.1.1.40 | BPNJPA_09675 | -
rxn00151_c0: ATP:pyruvate,phosphate phosphotransferase | Pyruvate + ATP + Phosphate → 2 H+ + AMP + PPi + Phosphoenolpyruvate | cytosol | 2.7.9.1 | BPNJPA_04575 | -
rxn00247_c0: ATP:oxaloacetate carboxy-lyase (transphosphorylating;phosphoenolpyruvate-forming) | ATP + Oxaloacetate ⇌ CO2 + ADP + Phosphoenolpyruvate | cytosol | 4.1.1.49 | BPNJPA_01515 | -
rxn00260_c0: L-Aspartate:2-oxoglutarate aminotransferase | 2-Oxoglutarate + L-Aspartate ⇌ L-Glutamate + Oxaloacetate | cytosol | 2.6.1.1 | BPNJPA_14310 | -
rxn00493_c0: L-Phenylalanine:2-oxoglutarate aminotransferase | 2-Oxoglutarate + L-Phenylalanine ⇌ L-Glutamate + Phenylpyruvate | cytosol | 2.6.1.1, 2.6.1.57, 2.6.1.27 | BPNJPA_14310 | -
rxn00527_c0: L-Tyrosine:2-oxoglutarate aminotransferase | 2-Oxoglutarate + L-Tyrosine ⇌ L-Glutamate + p-hydroxyphenylpyruvate | cytosol | 2.6.1.1 | BPNJPA_14310 | -
rxn00647_c0: L-Cysteine:2-oxoglutarate aminotransferase | 2-Oxoglutarate + L-Cysteine ⇌ L-Glutamate + Mercaptopyruvate | cytosol | 2.6.1.1 | BPNJPA_14310 | -
rxn01757_c0: L-Cysteate:2-oxoglutarate aminotransferase | 2-Oxoglutarate + L-Cysteate ⇌ L-Glutamate + 3-Sulfopyruvate | cytosol | 2.6.1.1 | BPNJPA_14310 | -
rxn01906_c0: 3-Sulfino-L-alanine:2-oxoglutarate aminotransferase | 2-Oxoglutarate + 3-Sulfinoalanine ⇌ L-Glutamate + 3-Sulfinopyruvate | cytosol | 2.6.1.1 | BPNJPA_14310 | -
rxn15507_c0: L-erythro-4-Hydroxyglutamate:2-oxoglutarate aminotransferase | 2-Oxoglutarate + (2S,4R)-2-amino-4-hydroxypentanedioate ⇌ L-Glutamate + (2R)-2-hydroxy-4-oxopentanedioate | cytosol | 2.6.1.1 | BPNJPA_14310 | -
rxn00162_c0: oxaloacetate carboxy-lyase (pyruvate-forming) | H+ + Oxaloacetate → CO2 + Pyruvate | cytosol | 1.1.1.38 | BPNJPA_07125 or BPNJPA_09675 | -